Lactobacillus paralimentarius strain KACC 12383 (Tjmoutinho/Lactobacillus), a genome-scale metabolic model of Companilactobacillus paralimentarius: subsystems with one or two reactions
The model file names no subsystems; reactions are grouped by the subsystem or pathway that their identifiers have in BiGG, VMH, KEGG or MetaCyc, so a group may be only a fragment of its pathway.

1. Isochorismate pyruvate-hydrolase, EC 3.3.2.1
   H2O + Isochorismate -> Pyruvate + 2,3-Dihydroxy-2,3-dihydrobenzoate  (cytosol)
   Genes: 83526_._5_._peg_._728
Subsystem: Biosynthesis of siderophore group nonribosomal peptides

1. trans-2-Methyl-5-isopropylhexa-2,5-dienal dehydrogenase, EC 1.2.1.-
   H2O + NAD + trans-2-Methyl-5-isopropylhexa-2,5-dienal <-> NADH + 2 H+ + trans-2-Methyl-5-isopropylhexa-2,5-dienoic acid  (cytosol)
   Genes: 83526_._5_._peg_._2409
2. cis-2-Methyl-5-isopropylhexa-2,5-dienal dehydrogenase, EC 1.2.1.-
   H2O + NAD + cis-2-Methyl-5-isopropylhexa-2,5-dienal <-> NADH + 2 H+ + cis-2-Methyl-5-isopropylhexa-2,5-dienoic acid  (cytosol)
   Genes: 83526_._5_._peg_._2409
Subsystem: Limonene and pinene degradation

1. sn-glycerol 3-phosphate:ubiquinone-8 oxidoreductase, EC 1.1.5.3, 1.1.99.5
   Glycerol-3-phosphate + Ubiquinone-8 -> Glycerone-phosphate + Ubiquinol-8  (cytosol)
   Genes: 83526_._5_._peg_._453
2. anaerobic glycerol-3-phosphate dehydrogenase, EC 1.1.5.3, 1.1.99.5
   Glycerol-3-phosphate + 2-Demethylmenaquinone 8 -> Glycerone-phosphate + 2-Demethylmenaquinol 8  (cytosol)
   Genes: 83526_._5_._peg_._453
Subsystem: glycerol-3-phosphate to cytochrome bo oxidase electron transfer

1. diphosphate phosphohydrolase, EC 3.6.1.1
   H2O + PPi -> 2 Phosphate + H+  (cytosol)
   Genes: 83526_._5_._peg_._121
Subsystem: (aminomethyl)phosphonate degradation

1. D-erythrose 4-phosphate:NAD+ oxidoreductase, EC 1.2.1.72
   H2O + NAD + D-Erythrose4-phosphate -> NADH + 2 H+ + 4-Phosphoerythronate  (cytosol)
   Genes: 83526_._5_._peg_._1538 or 83526_._5_._peg_._2082
2. Pyridoxal 5-phosphate synthase
   L-Glutamine + Glyceraldehyde3-phosphate + D-Ribulose5-phosphate -> 3 H2O + Phosphate + Pyridoxal phosphate + L-Glutamate + H+  (cytosol)
Subsystem: Vitamin B6 metabolism

1. ATP:acetate phosphotransferase, EC 2.7.2.1, 2.7.2.15
   ATP + Acetate <-> ADP + Acetylphosphate  (cytosol)
   Genes: 83526_._5_._peg_._1089 or 83526_._5_._peg_._2273 or 83526_._5_._peg_._2367 or 83526_._5_._peg_._2375
2. acetyl-CoA:phosphate acetyltransferase, EC 2.3.1.8
   Phosphate + Acetyl-CoA <-> CoA + Acetylphosphate  (cytosol)
   Genes: 83526_._5_._peg_._2296
Subsystem: Taurine and hypotaurine metabolism

1. 2-deoxy-D-gluconate 3-dehydrogenase, EC 1.1.1.125
   NAD + 2-Deoxy-D-gluconate <-> NADH + H+ + 3-Dehydro-2-deoxy-D-gluconate  (cytosol)
   Genes: 83526_._5_._peg_._964
Subsystem: 2-deoxy-D-glucose 6-phosphate degradation

1. 1D-myo-Inositol 1-phosphate phosphohydrolase, EC 3.1.3.25
   H2O + Inositol 1-phosphate -> Phosphate + L-Inositol  (cytosol)
   Genes: 83526_._5_._peg_._1599
2. 1D-myo-Inositol 4-phosphate phosphohydrolase, EC 3.1.3.25
   H2O + Inositol 4-phosphate -> Phosphate + L-Inositol  (cytosol)
   Genes: 83526_._5_._peg_._1599
Subsystem: Inositol phosphate metabolism

1. N-(D-1-carboxyethyl)-beta-alanine:NAD+ oxidoreductase (beta-alanine-forming), EC 1.5.1.26
   H2O + NAD + beta-Alanopine <-> NADH + Pyruvate + H+ + beta-Alanine  (cytosol)
   Genes: 83526_._5_._peg_._100 or 83526_._5_._peg_._1494
Subsystem: pyruvate fermentation to opines

1. acetaldehyde:NAD+ oxidoreductase (CoA-acetylating), EC 1.2.1.10
   NAD + CoA + Acetaldehyde <-> NADH + Acetyl-CoA + H+  (cytosol)
   Genes: 83526_._5_._peg_._2271
Subsystem: Phenylalanine metabolism

1. Acetyl-CoA:acetyl-CoA C-acetyltransferase, EC 2.3.1.9
   2 Acetyl-CoA <-> CoA + Acetoacetyl-CoA  (cytosol)
   Genes: 83526_._5_._peg_._2010 or 83526_._5_._peg_._2010
2. primary_alcohol:NAD+ oxidoreductase, EC 1.1.1.1, 1.1.1.71
   NAD + 1-Alcohol <-> NADH + H+ + RCHO  (cytosol)
   Genes: 83526_._5_._peg_._1555 or 83526_._5_._peg_._2271 or 83526_._5_._peg_._2347 or 83526_._5_._peg_._76
Subsystem: Fatty Acid Degradation

1. UDP-N-acetyl-D-mannosamine:N-acetyl-beta-D-glucosaminyldiphosphoundecaprenol beta-1,4-N-acetylmannosaminyltransferase, EC 2.4.1.187
   UDP-N-acetyl-D-mannosamine + Undecaprenyl diphospho N-acetyl-glucosamine <-> UDP + N-Acetyl-beta-D-mannosaminyl-1,4-N-acetyl-D- glucosaminyldiphosphoundecaprenol  (cytosol)
   Genes: 83526_._5_._peg_._1943
Subsystem: poly(ribitol phosphate) wall teichoic acid biosynthesis I (B. subtilis)

1. rxn07312, EC 2.1.1.41
   S-Adenosyl-L-methionine + Cycloartenol <-> S-Adenosyl-homocysteine + H+ + 24-Methylenecycloartanol  (cytosol)
   Genes: 83526_._5_._peg_._99
2. S-Adenosyl-L-methionine:zymosterol C-methyltransferase, EC 2.1.1.41
   S-Adenosyl-L-methionine + Zymosterol <-> S-Adenosyl-homocysteine + H+ + Fecosterol  (cytosol)
   Genes: 83526_._5_._peg_._99
Subsystem: Steroid biosynthesis

1. (R)-2-Methylmalate hydro-lyase, EC 4.2.1.35
   D-Citramalate <-> H2O + Citraconate  (cytosol)
   Genes: 83526_._5_._peg_._2430
2. rxn02751
   H2O + Citraconate <-> D-erythro-3-Methylmalate  (cytosol)
   Genes: 83526_._5_._peg_._2430
Subsystem: Valine, leucine and isoleucine biosynthesis

1. sucrose:sucrose 1'-beta-D-fructosyltransferase, EC 2.4.1.99
   2 Sucrose <-> D-Glucose + 1F-beta-D-Fructosylsucrose  (cytosol)
   Genes: 83526_._5_._peg_._1945
Subsystem: fructan biosynthesis

1. glycerol transport in/out via diffusion reversible
   Glycerol [cytosol] <-> Glycerol [extracellular]
   Genes: 83526_._5_._peg_._2485 or 83526_._5_._peg_._794
Subsystem: glycerol degradation I

1. ATP:3'-dephospho-CoA 5-triphosphoribosyltransferase, EC 2.4.2.52, 2.7.8.25
   ATP + Dephospho-CoA <-> Adenine + 2'-(5''-triphosphoribosyl)-3'-dephospho-CoA  (cytosol)
   Genes: 83526_._5_._peg_._1671
Subsystem: citrate lyase activation

1. rxn03762, EC 2.5.1.66
   L-Arginine + Glyceraldehyde3-phosphate <-> Phosphate + H+ + L-N2-(2-Carboxyethyl)arginine  (cytosol)
   Genes: 83526_._5_._peg_._1661 or 83526_._5_._peg_._459
Subsystem: Clavulanic acid biosynthesis

1. acetyl-CoA:acetoacetyl-CoA C-acetyltransferase (thioester-hydrolysing, carboxymethyl-forming), EC 2.3.3.10, 4.1.3.5
   H2O + Acetyl-CoA + Acetoacetyl-CoA -> CoA + H+ + HMG-CoA  (cytosol)
   Genes: 83526_._5_._peg_._2012
Subsystem: Synthesis and degradation of ketone bodies

1. Shikimate:NADP+ 3-oxidoreductase, EC 1.1.1.25, 1.1.1.282
   NADP + Shikimate <-> NADPH + H+ + 3-Dehydroshikimate  (cytosol)
   Genes: 83526_._5_._peg_._962 or 83526_._5_._peg_._963
Subsystem: Phenylalanine, tyrosine and tryptophan biosynthesis

1. Glutathione: 15-HPETE oxidoreductase, EC 1.11.1.9
   2 GSH + 15(S)-HPETE <-> H2O + Oxidized glutathione + 15(S)-HETE  (cytosol)
   Genes: 83526_._5_._peg_._850
2. Glutathione: 5-HPETE oxidoreductase, EC 1.11.1.9
   2 GSH + 5(S)-HPETE <-> H2O + Oxidized glutathione + 5-HETE  (cytosol)
   Genes: 83526_._5_._peg_._850
Subsystem: Arachidonic acid metabolism

1. rxn07261, EC 2.7.8.1
   CMP + 2 H+ + Plasmenylethanolamine <-> CDPethanolamine + 1-Alkenyl-2-acylglycerol  (cytosol)
   Genes: 83526_._5_._peg_._1631
2. CDPethanolamine:1-alkyl-2-acylglycerol ethanolaminephosphotransferase, EC 2.7.8.1
   CDPethanolamine + 1-Alkyl-2-acylglycerol <-> CMP + 2 H+ + 1-Alkyl-2-acylglycerophosphoethanolamine  (cytosol)
   Genes: 83526_._5_._peg_._1631
Subsystem: Ether lipid metabolism

1. ATP:lipoate adenylyltransferase, EC 2.7.7.63
   ATP + Lipoate <-> PPi + Lipoyl-AMP  (cytosol)
   Genes: 83526_._5_._peg_._1034 or 83526_._5_._peg_._200
Subsystem: Lipoic acid metabolism

1. UDP galactose:undecaprenyl-phosphate galactose phosphotransferase, EC 2.7.8.6
   UDP-galactose + Undecaprenylphosphate <-> UMP + alpha-D-Galactosyl-diphosphoundecaprenol  (cytosol)
   Genes: 83526_._5_._peg_._2561
Subsystem: succinoglycan biosynthesis

1. rxn03921, EC 1.2.1.-
   H2O + NAD + 1-Hydroxy-2-naphthaldehyde <-> NADH + 2 H+ + 1-Hydroxy-2-naphthoate  (cytosol)
   Genes: 83526_._5_._peg_._2409
2. 2-formylbenzoate:NAD+ oxidoreductase, EC 1.2.1.78
   H2O + NAD + o-Formylbenzoic acid <-> NADH + 2 H+ + Phthalate  (cytosol)
   Genes: 83526_._5_._peg_._2409
Subsystem: Polycyclic aromatic hydrocarbon degradation

1. 6-Amino-2-oxohexanoate cyclation
   2-Oxo-6-aminocaproate -> H2O + H+ + delta1-Piperideine-2-carboxylate  (cytosol)
2. N2-(D-1-carboxylethyl)-L-lysine:NADP+ oxidoreductase (L-lysine-forming), EC 1.5.1.16
   H2O + NADP + Lysopine <-> NADPH + Pyruvate + L-Lysine + H+  (cytosol)
   Genes: 83526_._5_._peg_._1075
Subsystem: Lysine degradation

1. trans-3-Chloro-2-propene-1-ol:NAD+ oxidoreductase, EC 1.1.1.1
   NAD + trans-3-Chloro-2-propene-1-ol <-> NADH + H+ + 3-Chloroallyl aldehyde  (cytosol)
   Genes: 83526_._5_._peg_._1555 or 83526_._5_._peg_._2271 or 83526_._5_._peg_._2347 or 83526_._5_._peg_._76
2. cis-3-Chloro-2-propene-1-ol:NAD+ oxidoreductase, EC 1.1.1.1
   NAD + cis-3-Chloro-2-propene-1-ol <-> NADH + H+ + cis-3-Chloroallyl aldehyde  (cytosol)
   Genes: 83526_._5_._peg_._1555 or 83526_._5_._peg_._2271 or 83526_._5_._peg_._2347 or 83526_._5_._peg_._76
Subsystem: Chloroalkane and chloroalkene degradation

1. rxn03721, EC 3.1.8.1
   H2O + DNTP <-> H+ + PNP + DETP  (cytosol)
   Genes: 83526_._5_._peg_._554
2. rxn03837, EC 3.1.8.1
   H2O + Paraoxon <-> H+ + PNP + Diethylphosphoric acid  (cytosol)
   Genes: 83526_._5_._peg_._554
Subsystem: Aminobenzoate degradation

1. S-Adenosyl-L-methionine:5,7,4'-trihydroxyflavone 4'-O-methyltransferase, EC 2.1.1.75
   S-Adenosyl-L-methionine + Apigenin <-> S-Adenosyl-homocysteine + H+ + Acacetin  (cytosol)
   Genes: 83526_._5_._peg_._256
2. beta-D-glucuronoside glucuronosohydrolase, EC 3.2.1.31
   H2O + Luteolin 7-O-[beta-D-glucuronosyl-(1->2)-beta-D-glucuronide]-4'-O-beta-D- glucuronide <-> Glucuronate + Luteolin 7-O-beta-D-diglucuronide  (cytosol)
   Genes: 83526_._5_._peg_._2173
Subsystem: Flavone and flavonol biosynthesis

1. (R)-Acetoin racemase, EC 5.1.2.4
   ACTN <-> (S)-Acetoin  (cytosol)
   Genes: 83526_._5_._peg_._1235
2. Acetoacetate:CoA ligase (AMP-forming), EC 6.2.1.16
   ATP + CoA + Acetoacetate -> PPi + AMP + H+ + Acetoacetyl-CoA  (cytosol)
   Genes: 83526_._5_._peg_._704
Subsystem: Butanoate metabolism

1. Farnesyl diphosphate:Isopentenyl diphosphate farnesyl cistransferase, EC 2.5.1.-
   Isopentenyldiphosphate + Farnesyldiphosphate -> PPi + H+ + trans,trans,cis-Geranylgeranyl diphosphate  (cytosol)
   Genes: 83526_._5_._peg_._1277
Subsystem: rubber biosynthesis

1. nitrite:NADP+ oxidoreductase, EC 1.7.1.2, 1.7.1.3
   H2O + NADP + Nitrite <-> NADPH + H+ + Nitrate  (cytosol)
   Genes: 83526_._5_._peg_._2388
Subsystem: Nitrogen metabolism

1. dimethylallyl-diphosphate:leachianone-G 2''-dimethylallyltransferase, EC 2.5.1.71
   DMAPP + Leachianone G <-> PPi + H+ + Sophoraflavanone G  (cytosol)
   Genes: 83526_._5_._peg_._1205
Subsystem: sophoraflavanone G biosynthesis

1. Phosphoenolpyruvate:glycerone phosphotransferase, EC 2.7.1.121
   Phosphoenolpyruvate + Glycerone <-> Pyruvate + Glycerone-phosphate  (cytosol)
   Genes: 83526_._5_._peg_._24 or 83526_._5_._peg_._24 or 83526_._5_._peg_._23 or 83526_._5_._peg_._22
Subsystem: glycerol degradation V

1. rxn11040, EC 1.1.1.343, 1.1.1.44
   NAD + 6-Phospho-D-gluconate <-> NADH + CO2 + D-Ribulose5-phosphate  (cytosol)
   Genes: 83526_._5_._peg_._1185 or 83526_._5_._peg_._1853 or 83526_._5_._peg_._2459
Subsystem: heterolactic fermentation

1. F(1)-ATPase, EC 3.6.3.14, 7.1.2.2
   ADP [cytosol] + Phosphate [cytosol] + 4 H+ [extracellular] <-> H2O [cytosol] + ATP [cytosol] + 3 H+ [cytosol]
   Genes: 83526_._5_._peg_._1663 and 83526_._5_._peg_._1664 and 83526_._5_._peg_._1665 and 83526_._5_._peg_._1666
Subsystem: ATP biosynthesis

1. alanine racemase, EC 5.1.1.1
   L-Alanine <-> D-Alanine  (cytosol)
   Genes: 83526_._5_._peg_._468 or (83526_._5_._peg_._1055 or 83526_._5_._peg_._2636)
2. D-AlanineD-Alanine ligase (ADP-forming), EC 6.3.2.4
   ATP + 2 D-Alanine -> ADP + Phosphate + H+ + Ala-Ala  (cytosol)
Subsystem: D-Alanine metabolism

1. CTP:3-deoxy-D-manno-octulosonate cytidylyltransferase, EC 2.7.7.38
   CTP + KDO -> PPi + H+ + CMP-KDO  (cytosol)
   Genes: 83526_._5_._peg_._1278
Subsystem: Lipopolysaccharide biosynthesis

1. D-lactate dehydrogenase, EC 1.1.-.-, 1.1.2.4, 1.1.5.-
   D-Lactate + Ubiquinone-8 -> Pyruvate + Ubiquinol-8  (cytosol)
   Genes: 83526_._5_._peg_._1605 or 83526_._5_._peg_._920
Subsystem: superpathway of methylglyoxal degradation

1. 2'-hydroxybiphenyl-2-sulfinate sulfohydrolase, EC 3.13.1.3
   H2O + 2'-Hydroxybiphenyl-2-sulfinate <-> Sulfite + 2-Biphenylol  (cytosol)
   Genes: 83526_._5_._peg_._1019 or 83526_._5_._peg_._1335 or 83526_._5_._peg_._333 or 83526_._5_._peg_._334
Subsystem: dibenzothiophene desulfurization

1. 3-Ketolactose galactohydrolase, EC 3.2.1.23
   H2O + 3-Ketolactose <-> beta-D-Glucose + 3-Keto-beta-D-galactose  (cytosol)
   Genes: 83526_._5_._peg_._1329 or 83526_._5_._peg_._215 or 83526_._5_._peg_._996
Subsystem: lactose degradation II

1. violaxanthin-neoxanthin isomerase (epoxide-opening), EC 5.3.99.9
   Violaxanthin <-> Neoxanthin  (cytosol)
   Genes: 83526_._5_._peg_._583 or 83526_._5_._peg_._842
2. violaxanthin-neoxanthin isomerase (epoxide-opening), EC 5.3.99.9
   9'-cis-Neoxanthin <-> 9-cis-Violaxanthin  (cytosol)
   Genes: 83526_._5_._peg_._583 or 83526_._5_._peg_._842
Subsystem: Carotenoid biosynthesis

1. (Z)-phenylacetaldehyde-oxime hydro-lyase, EC 4.99.1.7
   (Z)-Phenylacetaldehyde oxime <-> H2O + Benzyl cyanide  (cytosol)
   Genes: 83526_._5_._peg_._468
Subsystem: Cyanoamino acid metabolism

1. Trichloroethanol:NAD+ oxidoreductase, EC 1.1.1.1
   NADH + H+ + Chloral hydrate <-> H2O + NAD + Trichloroethanol  (cytosol)
   Genes: 83526_._5_._peg_._1555 or 83526_._5_._peg_._2271 or 83526_._5_._peg_._2347 or 83526_._5_._peg_._76
Subsystem: Metabolism of xenobiotics by cytochrome P450

1. CMP-N-acetylneuraminate:alpha-N-acetylneuraminyl-2,3-beta-D-galactoside alpha-2,8-N-acetylneuraminyltransferase, EC 2.4.99.8
   CMP-N-acetylneuraminate + GM3 <-> CMP + H+ + GD3  (cytosol)
   Genes: 83526_._5_._peg_._1223
2. D-Galactosyl-N-acetyl-D-galactosaminyl-(N-acetylneuraminyl)-D- galactosyl-D-glucosylceramide galactohydrolase, EC 3.2.1.23
   H2O + GM1 <-> Galactose + GM2  (cytosol)
   Genes: 83526_._5_._peg_._1329 or 83526_._5_._peg_._215 or 83526_._5_._peg_._996
Subsystem: Glycosphingolipid biosynthesis - ganglio series

1. 4-Carboxymuconolactone carboxy-lyase, EC 4.1.1.44
   H+ + 4-Carboxymuconolactone -> CO2 + 3-oxoadipate-enol-lactone  (cytosol)
   Genes: 83526_._5_._peg_._784
2. 4-hydroxybenzoate,NADPH:oxygen oxidoreductase (1-hydroxylating, decarboxylating), EC 1.14.13.64
   H2O + NADP + CO2 + Quinol -> NADPH + O2 + 2 H+ + 4-Hydroxybenzoate  (cytosol)
Subsystem: Benzoate degradation

1. acyl-coenzyme A ligase, EC 6.2.1.3
   ATP + CoA + ocdca -> PPi + AMP + H+ + strcoa  (cytosol)
   Genes: 83526_._5_._peg_._704
2. acyl-coenzyme A ligase, EC 6.2.1.3
   ATP + CoA + Myristic acid -> PPi + AMP + H+ + Myristoyl-CoA  (cytosol)
   Genes: 83526_._5_._peg_._704
Subsystem: long-chain fatty acid activation

1. rxn02604, EC 3.2.1.119
   Mandelonitrile + Vicianose <-> H2O + (R)-Vicianin  (cytosol)
   Genes: 83526_._5_._peg_._2338
Subsystem: vicianin bioactivation

1. rxn04658, EC 1.2.1.-
   NADPH + H+ + N2-Acetyl-L-aminoadipyl-delta-phosphate -> NADP + Phosphate + N2-Acetyl-L-aminoadipate semialdehyde  (cytosol)
   Genes: 83526_._5_._peg_._2409
Subsystem: L-lysine biosynthesis V

1. biuret amidohydrolase, EC 3.5.1.84
   H2O + Biuret <-> NH3 + Allophanate  (cytosol)
   Genes: 83526_._5_._peg_._1606 or 83526_._5_._peg_._890
Subsystem: Atrazine degradation

1. 2-Oxoglutarate dehydrogenase complex, EC 1.2.1.M9, 1.2.4.2, 1.8.1.4
   NAD + CoA + 2-Oxoglutarate <-> NADH + CO2 + Succinyl-CoA  (cytosol)
   Genes: 83526_._5_._peg_._809
Subsystem: superpathway of cytosolic glycolysis (plants), pyruvate dehydrogenase and TCA cycle

1. methyloxaloacetate carboxy-lyase (2-oxobutanoate-forming), EC 4.1.1.3
   CO2 + 2-Oxobutyrate <-> H+ + Methyloxaloacetate  (cytosol)
   Genes: 83526_._5_._peg_._240
2. (3S)-citramalyl-CoA hydro-lyase (itaconyl-CoA-forming), EC 4.2.1.56
   L-Citramalyl-CoA <-> H2O + Itaconyl-CoA  (cytosol)
   Genes: 83526_._5_._peg_._2585
Subsystem: C5-Branched dibasic acid metabolism

1. 4-Hydroxyphenylpyruvate:oxygen oxidoreductase (decarboxylating), EC 1.2.3.13
   O2 + 2 p-hydroxyphenylpyruvate <-> 2 CO2 + 2 4-Hydroxyphenylacetate  (cytosol)
   Genes: 83526_._5_._peg_._558
2. 3,4-Dihydroxyphenylethyleneglycol:NAD+ oxidoreductase, EC 1.1.1.1
   NAD + 3,4-Dihydroxyphenylethyleneglycol <-> NADH + H+ + 3,4-Dihydroxymandelaldehyde  (cytosol)
   Genes: 83526_._5_._peg_._1555 or 83526_._5_._peg_._2271 or 83526_._5_._peg_._2347 or 83526_._5_._peg_._76
Subsystem: Tyrosine metabolism

1. ATP:Sedoheptulose 7-phosphate 1-phosphotransferase, EC 2.7.1.11
   ATP + Sedoheptulose7-phosphate <-> ADP + H+ + Sedoheptulose 1,7-bisphosphate  (cytosol)
   Genes: 83526_._5_._peg_._69 or 83526_._5_._peg_._2070
Subsystem: sedoheptulose bisphosphate bypass

1. D-glucose-6-phosphate:NADP+ 1-oxidoreductase, EC 1.1.1.363, 1.1.1.49
   NADP + D-glucose-6-phosphate <-> NADPH + H+ + 6-phospho-D-glucono-1-5-lactone  (cytosol)
   Genes: 83526_._5_._peg_._653
Subsystem: pentose phosphate pathway (oxidative branch) I

1. S-adenosyl-L-methionine:S-adenosyl-L-methionine 3-amino-3-carboxypropyltransferase, EC 2.5.1.43
   3 S-Adenosyl-L-methionine <-> 4 H+ + 3 5-Methylthioadenosine + Nicotianamine  (cytosol)
   Genes: 83526_._5_._peg_._2045
Subsystem: 2'-deoxymugineic acid phytosiderophore biosynthesis

1. D-Arabinonate hydro-lyase, EC 4.2.1.5
   D-Arabinonate <-> H2O + 2-Dehydro-3-deoxy-D-xylonate  (cytosol)
   Genes: 83526_._5_._peg_._1748 or 83526_._5_._peg_._2272
Subsystem: superpathway of pentose and pentitol degradation

1. UDP-N-acetyl-D-glucosamine:undecaprenyl-phosphate N-acetyl-D-glucosamine phosphotransferase, EC 2.7.8.33
   UDP-N-acetylglucosamine + Undecaprenylphosphate -> UMP + Undecaprenyl diphospho N-acetyl-glucosamine  (cytosol)
Subsystem: enterobacterial common antigen biosynthesis

1. S-adenosyl-L-methionine:sarcosine N-methyltransferase, EC 2.1.1.-, 2.1.1.156, 2.1.1.157
   S-Adenosyl-homocysteine + H+ + Dimethylglycine -> S-Adenosyl-L-methionine + Sarcosine  (cytosol)
Subsystem: glycine betaine biosynthesis IV (from glycine)

1. 1,4-dihydroxy-2-naphthoate octaprenyltransferase, EC 2.5.1.74
   1-4-Dihydroxy-2-naphthoate + Farnesylfarnesylgeraniol -> CO2 + PPi + 2-Demethylmenaquinol 8  (cytosol)
Subsystem: superpathway of chorismate metabolism

1. 4-methyl-2-oxopentanoate:NAD+ oxidoreductase (CoA-mehtylpropanoylating), EC 1.2.1.25
   NAD + CoA + 4MOP -> NADH + CO2 + Isovaleryl-CoA  (cytosol)
Subsystem: L-leucine degradation I

1. (S)-3-methyl-2-oxopentanoate:NAD+ 2-oxidoreductase (CoA-methylbutanoylating), EC 1.2.1.-, 1.2.1.25
   NAD + CoA + 3MOP -> NADH + CO2 + 2-Methylbutyryl-CoA  (cytosol)
Subsystem: L-isoleucine degradation I